# Carbon fixation in photosynthetic organisms - Mycoplasmoides genitalium M2321
KEGG pathway mgc00710
Organism: Mycoplasmoides genitalium M2321 (Prokaryotes > Bacteria > Mycoplasmatota > Mycoplasmoides)
The steps and any description are KEGG's general ones. This genome's genes are matched to them by orthology.
Only part of this genome's gene assignments is listed here.
Class: Metabolism > Energy metabolism

Reductive pentose phosphate cycle (Calvin cycle) (module M00165, partly present):
1. CO2 + D-Ribulose 1,5-bisphosphate => 3-Phospho-D-glycerate. Reaction R00024.
2. 3-Phospho-D-glycerate => 3-Phospho-D-glyceroyl phosphate. ATP + 3-Phospho-D-glycerate <=> ADP + 3-Phospho-D-glyceroyl phosphate (R01512, EC 2.7.2.3). Catalysed by phosphoglycerate kinase: pgk (CM9_01795).
3. 3-Phospho-D-glyceroyl phosphate => D-Glyceraldehyde 3-phosphate. D-Glyceraldehyde 3-phosphate + Orthophosphate + NAD+ <=> 3-Phospho-D-glyceroyl phosphate + NADH + H+ (R01061, EC 1.2.1.12). Catalysed by glyceraldehyde 3-phosphate dehydrogenase (phosphorylating): CM9_01800.
4. D-Glyceraldehyde 3-phosphate => Glycerone phosphate. Reaction R01015.
5. D-Glyceraldehyde 3-phosphate + Glycerone phosphate => D-Fructose 1,6-bisphosphate. D-Fructose 1,6-bisphosphate <=> Glycerone phosphate + D-Glyceraldehyde 3-phosphate (R01068, EC 4.1.2.13). Catalysed by fructose-bisphosphate aldolase, class II: CM9_00105.
6. D-Fructose 1,6-bisphosphate => D-Fructose 6-phosphate. Reaction R00762.
7. D-Fructose 6-phosphate + D-Glyceraldehyde 3-phosphate <=> D-Erythrose 4-phosphate + D-Xylulose 5-phosphate (R01067, EC 2.2.1.1). Catalysed by transketolase: CM9_00355.
8. D-Erythrose 4-phosphate + Glycerone phosphate => Sedoheptulose 1,7-bisphosphate. Sedoheptulose 1,7-bisphosphate <=> Glycerone phosphate + D-Erythrose 4-phosphate (R01829, EC 4.1.2.13). Catalysed by fructose-bisphosphate aldolase, class II: CM9_00105.
9. From the product of step 7: D-Erythrose 4-phosphate + D-Fructose 6-phosphate => Sedoheptulose 7-phosphate + D-Glyceraldehyde 3-phosphate. Reaction R08575.
10. From the product of step 8: Sedoheptulose 1,7-bisphosphate => Sedoheptulose 7-phosphate. Reaction R01845.
11. Sedoheptulose 7-phosphate + D-Glyceraldehyde 3-phosphate <=> D-Ribose 5-phosphate + D-Xylulose 5-phosphate (R01641, EC 2.2.1.1). Catalysed by transketolase: CM9_00355.
12. D-Ribose 5-phosphate <=> D-Ribulose 5-phosphate (R01056, EC 5.3.1.6). Catalysed by ribose 5-phosphate isomerase B: CM9_02380.
13. From the product of step 11: D-Xylulose 5-phosphate => D-Ribulose 5-phosphate. D-Ribulose 5-phosphate <=> D-Xylulose 5-phosphate (R01529, EC 5.1.3.1). Catalysed by ribulose-phosphate 3-epimerase: CM9_00620.
14. D-Ribulose 5-phosphate => D-Ribulose 1,5-bisphosphate. Reaction R01523.
